Polyketide sugar unit biosynthesis in Streptococcus mutans GS-5
Subsystem of Path2Models BMID000000142789, a genome-scale metabolic model of Streptococcus mutans GS-5. It holds 4 reactions and 4 genes.
The model assigns no subsystems; reactions are grouped by the KEGG pathway of their KEGG reaction, so a group may be only a fragment of its pathway. Arrows are two-way because the pipeline did not curate directions.

- H(+) + dTDP-4-dehydro-6-deoxy-L-mannose(2-) + NADPH <-> NADP(+) + dTDP-6-deoxy-beta-L-mannose in the intracellular. dTDP-6-deoxy-L-talose:NADP+ 4-oxidoreductase (EC 1.1.1.133, 1.1.1.134), encoded by SMUGS5_03645.
- dTDP-4-dehydro-6-deoxy-L-mannose(2-) <-> dTDP-4-dehydro-6-deoxy-alpha-D-glucose in the intracellular. dTDP-4-dehydro-6-deoxy-D-glucose 3,5-epimerase (EC 5.1.3.13), encoded by SMUGS5_06515.
- H2O + dTDP-4-dehydro-6-deoxy-alpha-D-glucose <-> dTDP-alpha-D-glucose in the intracellular. dTDPglucose 4,6-hydro-lyase (EC 4.2.1.46), encoded by SMUGS5_06505.
- H(+) + diphosphate(3-) + dTDP-alpha-D-glucose <-> H(+) + dTTP(3-) + alpha-D-glucose 1-phosphate(2-) in the intracellular. dTTP:alpha-D-glucose-1-phosphate thymidylyltransferase (EC 2.7.7.24, 2.7.7.33), encoded by SMUGS5_06520.